One subsystem of Gut microbiome atlas model msp_0345, a genome-scale metabolic model of Faecalibacterium prausnitzii 8 (metagenomic species pangenome msp_0345): 11 reactions.
The model file names no subsystems; reactions are grouped by the subsystem or pathway that their identifiers have in BiGG, VMH, KEGG or MetaCyc, so a group may be only a fragment of its pathway.

reaction | equation | compartment | EC | gene rule | PMID
5,10-methylenetetrahydrofolate:NADP+ oxidoreductase | NADP + 5-10-Methylenetetrahydrofolate <=> NADPH + 5-10-Methenyltetrahydrofolate | cytosol | 1.5.1.5 | - | -
5,10-Methenyltetrahydrofolate 5-hydrolase(decyclizing) | H2O + 5-10-Methenyltetrahydrofolate <=> H+ + 10-Formyltetrahydrofolate | cytosol | 3.5.4.9, 6.3.4.3 | - | -
10-Formyltetrahydrofolate:L-methionyl-tRNA N-formyltransferase | 10-Formyltetrahydrofolate + L-Methionyl-tRNA => H+ + Tetrahydrofolate + N-Formylmethionyl-tRNA | cytosol | 2.1.2.9 | - | -
Formate:tetrahydrofolate ligase (ADP-forming) | ATP + Formate + Tetrahydrofolate => ADP + Phosphate + 10-Formyltetrahydrofolate | cytosol | 3.5.4.9, 6.3.4.3 | - | -
5,6,7,8-Tetrahydrofolate:NAD+ oxidoreductase | 2 NAD + Tetrahydrofolate <=> 2 NADH + 2 H+ + Folate | cytosol | 1.5.1.3 | - | -
rxn03005 | H2O + 5-10-Methenyltetrahydrofolate + GAR => 2 H+ + Tetrahydrofolate + N-Formyl-GAR | cytosol | 2.1.2.2 | - | -
5-methyltetrahydrofolate:NADP+ oxidoreductase | NADPH + H+ + 5-10-Methylenetetrahydrofolate => NADP + 5-Methyltetrahydrofolate | cytosol | 1.5.1.20, 1.7.99.5 | - | -
5-Formyltetrahydrofolate cyclo-ligase (ADP-forming) | ATP + 5-Formyltetrahydrofolate => ADP + Phosphate + 5-10-Methenyltetrahydrofolate | cytosol | 6.3.3.2 | - | -
5-Formiminotetrahydrofolate ammonia-lyase (cyclizing) | 2 H+ + 5-Formiminotetrahydrofolate => NH3 + 5-10-Methenyltetrahydrofolate | cytosol | 4.3.1.4 | - | -
5-Formyltetrahydrofolate:L-glutamate N-formiminotransferase | L-Glutamate + 5-Formyltetrahydrofolate => H+ + Tetrahydrofolate + N-Formyl-L-glutamate | cytosol | 2.1.2.5 | - | -
5-methyltetrahydrofolate:NAD+ oxidoreductase | NADH + H+ + 5-10-Methylenetetrahydrofolate => NAD + 5-Methyltetrahydrofolate | cytosol | 1.5.1.20 | - | -

Subsystem: One carbon pool by folate